Taurine and hypotaurine metabolism in [Mycoplasma] sp. CAG:776 (metagenomic species pangenome msp_1221)
Subsystem of Gut microbiome atlas model msp_1221, a genome-scale metabolic model of [Mycoplasma] sp. CAG:776 (metagenomic species pangenome msp_1221). It holds 3 reactions.
The model file names no subsystems; reactions are grouped by the subsystem or pathway that their identifiers have in BiGG, VMH, KEGG or MetaCyc, so a group may be only a fragment of its pathway.

- Phosphate + Acetyl-CoA + H+ <=> CoA + Acetylphosphate in the cytosol. Acetyl-CoA:orthophosphate acetyltransferase (EC 2.3.1.8), no gene assigned.
- ADP + Acetylphosphate => ATP + Acetate + H+ in the cytosol. ATP:acetate phosphotransferase (EC 2.7.2.1, 2.7.2.15), no gene assigned.
- H2O + NAD + 3-Sulfinoalanine => NADH + H+ + L-Cysteate in the cytosol. rxn01758, no gene assigned.